Alginate biosynthesis in an organism or community that the file does not name
Subsystem of SRR9205558.asm1 (Gibbons-Lab/2021_microbiome_course_data), a genome-scale metabolic model of an organism or community that the file does not name. It holds 4 reactions and 2 genes.
The model file names no subsystems; reactions are grouped by the subsystem or pathway that their identifiers have in BiGG, VMH, KEGG or MetaCyc, so a group may be only a fragment of its pathway.

1. GDP mannose 6 dehydrogenase
   GDP-D-mannose + H2O + 2 NAD+ -> GDP D mannuronate + 3 H+ + 2 NADH  (cytosol)
   Genes: k141_68_120

2. Prealginate biosynthesis from KT2440
   5 GDP D mannuronate [cytosol] + H2O [cytosol] -> 5 GDP [cytosol] + 5 H+ [periplasm] + Prealginate KT2440 beta 1 4 linked copolymers of beta D mannuronic acid 5 units [periplasm]

3. O Acetylation of Alginate  5 units   acetyl coa dependent
   5 Acetyl-CoA [cytosol] + Prealginate KT2440 beta 1 4 linked copolymers of beta D mannuronic acid 5 units [periplasm] -> Alginate 5 units of D mannuronate completelly acetylated [periplasm] + 5 CoA [cytosol]
   Genes: k141_24_4

4. Alginate secretion  AlgE dependent
   Alginate 5 units of D mannuronate completelly acetylated [periplasm] -> Alginate 5 units of D mannuronate completelly acetylated [extracellular space]